One subsystem of blankName (saracardoso/Metabolic_Models), a genome-scale metabolic model of Homo sapiens: 25 reactions and 19 genes.

reaction | equation | compartment | EC | gene rule | PMID
MAR00010 | 1-acylglycerol-VLDL pool + H2O → glycerol + fatty acid-VLDL pool | cytosol | 3.1.1.23 | MGLL or ABHD12 or ABHD6 | - Closed in the default model.
MAR00011 | 0.5 fatty acid-chylomicron pool + 0.5 fatty acid-VLDL pool → fatty acid-uptake pool | extracellular | - | - | - Closed in the default model.
MAR00012 | fatty acid-uptake pool → 0.0001 (10Z)-heptadecenoic acid + 0.0001 (11Z,14Z)-eicosadienoic acid + 0.0001 (11Z,14Z,17Z)-eicosatrienoic acid + 0.0001 (13Z)-eicosenoic acid + 0.0001 (13Z)-octadecenoic acid + 0.0001 (13Z,16Z)-docosadienoic acid + 0.0001 (4Z,7Z,10Z,13Z,16Z)-DPA + 0.0001 (6Z,9Z)-octadecadienoic acid + 0.0001 (6Z,9Z,12Z,15Z,18Z)-TPA + 0.0001 (6Z,9Z,12Z,15Z,18Z,21Z)-THA + 0.0001 (7Z)-octadecenoic acid + 0.0001 (7Z)-tetradecenoic acid + 0.0001 (9E)-tetradecenoic acid + 0.0001 (9Z,12Z,15Z,18Z)-TTA + 0.0001 (9Z,12Z,15Z,18Z,21Z)-TPA + 0.0001 10,13,16,19-docosatetraenoic acid + 0.0001 10,13,16-docosatriynoic acid + 0.0001 12,15,18,21-tetracosatetraenoic acid + 0.0001 13,16,19-docosatrienoic acid + 0.0001 7-palmitoleic acid + 0.0001 8,11-eicosadienoic acid + 0.0001 9-eicosenoic acid + 0.0001 9-heptadecylenic acid + 0.0001 adrenic acid + 0.0082 arachidonate + 0.0001 behenic acid + 0.0001 cerotic acid + 0.0001 cis-cetoleic acid + 0.0001 cis-erucic acid + 0.0001 cis-gondoic acid + 0.0001 cis-vaccenic acid + 0.0041 DHA + 0.002 dihomo-gamma-linolenate + 0.0001 DPA + 0.0001 eicosanoate + 0.0001 elaidate + 0.001 EPA + 0.0001 gamma-linolenate + 0.0001 henicosanoic acid + 0.0001 lauric acid + 0.0001 lignocerate + 0.1535 linoleate + 0.0092 linolenate + 0.0001 margaric acid + 0.0001 mead acid + 0.0338 myristic acid + 0.0001 nervonic acid + 0.0001 nonadecylic acid + 0.3837 oleate + 0.0001 omega-3-arachidonic acid + 0.3015 palmitate + 0.0522 palmitolate + 0.0001 pentadecylic acid + 0.0001 physeteric acid + 0.046 stearate + 0.0001 stearidonic acid + 0.0001 tricosanoic acid + 0.0001 tridecylic acid + 0.0001 ximenic acid | extracellular | - | - | - Closed in the default model.
MAR00013 | HDL → 20 cholesterol + 160 cholesterol-ester pool + HDL remnant | extracellular | 3.1.1.34 | LPL | - Closed in the default model.
MAR00014 | LDL → 680 cholesterol + 1515 cholesterol-ester pool + LDL remnant | extracellular | 3.1.1.34 | LPL | - Closed in the default model.
MAR00477 | 2 bile-PC pool + PC-LD pool + PE-LD pool → phospholipids extracellular pool | extracellular | - | - | - Closed in the default model.
MAR01185 | 4(R)-hydroxy-dodec-(6Z)-enoate + CoA → (2E)-dodecenoyl-CoA + H+ + O2 | mitochondria | - | - | -
MAR01227 | 4(S)-hydroxy-dodec-(6Z)-enoate + CoA → (2E)-dodecenoyl-CoA + H+ + O2 | mitochondria | - | - | -
MAR05233 | HDL remnant → 2 apoA1 + 30 H+ + 90 PC-LD pool + 25 PE-LD pool + 30 PS-LD pool + 75 SM pool | lysosome | - | - | - Closed in the default model.
MAR05234 | 2 apoA1 + 20 cholesterol + 160 cholesterol-ester pool + 30 H+ + 90 PC-LD pool + 25 PE-LD pool + 30 PS-LD pool + 75 SM pool → HDL | endoplasmic reticulum | - | - | - Closed in the default model.
MAR05238 | LDL remnant → 25 2-lysolecithin pool + apoB100 + 110 CDP-diacylglycerol-LD-PI pool + 220 H+ + 425 PC-LD pool + 30 PE-LD pool + 160 SM pool | lysosome | - | - | - Closed in the default model.
MAR05239 | 25 2-lysolecithin pool + apoB100 + 110 CDP-diacylglycerol-LD-PI pool + 680 cholesterol + 1515 cholesterol-ester pool + 220 H+ + 425 PC-LD pool + 30 PE-LD pool + 160 SM pool → LDL | endoplasmic reticulum | - | - | - Closed in the default model.
MAR05243 | VLDL remnant → 165 2-lysolecithin pool + apoB100 + 7 apoE + 500 cholesterol + 1645 cholesterol-ester pool + H+ + 2165 PC-LD pool + 185 PE-LD pool + PI pool + 755 SM pool | lysosome | - | - | - Closed in the default model.
cholesterol-ester pool formation and breakdown | cholesterol-ester pool ⇌ 0.0004 cholesterol-ester-10,13,16,19-docosa + 0.0004 cholesterol-ester-10,13,16-docosa + 0.0004 cholesterol-ester-10-hepta + 0.0004 cholesterol-ester-11,14,17-eico + 0.0004 cholesterol-ester-11,14-eicosa + 0.0004 cholesterol-ester-11-docose + 0.0004 cholesterol-ester-11-eico + 0.0004 cholesterol-ester-12,15,18,21-tetracosa + 0.0004 cholesterol-ester-13,16,19-doco + 0.0004 cholesterol-ester-13,16-docosa + 0.0004 cholesterol-ester-13-docose + 0.0004 cholesterol-ester-13-eicose + 0.0004 cholesterol-ester-13-octade + 0.0004 cholesterol-ester-15-tetra + 0.0278 cholesterol-ester-4,7,10,13,16,19-doco + 0.0038 cholesterol-ester-4,7,10,13,16-docosa + 0.0116 cholesterol-ester-5,8,11,14,17-eico + 0.0004 cholesterol-ester-5,8,11-eico + 0.0004 cholesterol-ester-5-tetra + 0.0004 cholesterol-ester-6,9,12,15,18,21-tetra + 0.0004 cholesterol-ester-6,9,12,15,18-tetraco + 0.0025 cholesterol-ester-6,9,12,15-octa + 0.0004 cholesterol-ester-6,9-octa + 0.0059 cholesterol-ester-7,10,13,16,19-docosa + 0.0014 cholesterol-ester-7,10,13,16-docosa + 0.0004 cholesterol-ester-7-hexa + 0.0004 cholesterol-ester-7-octade + 0.0004 cholesterol-ester-7-tetrade + 0.0115 cholesterol-ester-8,11,14,17-eico + 0.0004 cholesterol-ester-8,11-eico + 0.0004 cholesterol-ester-9,12,15,18,21-tetra + 0.0004 cholesterol-ester-9,12,15,18-tetraco + 0.0004 cholesterol-ester-9-eicose + 0.0004 cholesterol-ester-9-heptade + 0.0004 cholesterol-ester-9-octa + 0.0004 cholesterol-ester-9-tetrade + 0.1083 cholesterol-ester-arach + 0.025 cholesterol-ester-cis-vac + 0.0215 cholesterol-ester-dihomo-gamma + 0.0004 cholesterol-ester-docosa + 0.0004 cholesterol-ester-eico + 0.0029 cholesterol-ester-gamma-lin + 0.0004 cholesterol-ester-heneico + 0.0004 cholesterol-ester-hepta + 0.0004 cholesterol-ester-hexacosa + 0.0004 cholesterol-ester-hexecose + 0.0004 cholesterol-ester-laur + 0.1915 cholesterol-ester-lin + 0.0084 cholesterol-ester-linolen + 0.0133 cholesterol-ester-myrist + 0.0004 cholesterol-ester-nanode + 0.1545 cholesterol-ester-ol + 0.222 cholesterol-ester-palm + 0.0219 cholesterol-ester-palmn + 0.0004 cholesterol-ester-penta + 0.1498 cholesterol-ester-stea + 0.0004 cholesterol-ester-tetraco + 0.0004 cholesterol-ester-trico + 0.0004 cholesterol-ester-tridec | lysosome | - | - | -
MAR05244 | 165 2-lysolecithin pool + apoB100 + 7 apoE + 500 cholesterol + 1645 cholesterol-ester pool + H+ + 2165 PC-LD pool + 185 PE-LD pool + PI pool + 755 SM pool + 10385 TAG-VLDL pool → VLDL | endoplasmic reticulum | - | - | - Closed in the default model.
MAR05247 | chylomicron remnant → 2-lysolecithin pool + apoB48 + apoE + 2 cholesterol + 3 cholesterol-ester pool + 2 H+ + PC-LD pool + PE-LD pool + PI pool + PS-LD pool + SM pool + 90 TAG-chylomicron pool | lysosome | - | - | - Closed in the default model.
MAR09022 | TAG-extraction → 0.5 TAG-chylomicron pool + 0.5 TAG-VLDL pool | extracellular | - | - | -
1-acylglycerol-3-phosphate pool formation and breakdown | 1-acylglycerol-3P pool → 0.0004 1-acylglycerol-3P-10,13,16,19-doco + 0.0004 1-acylglycerol-3P-10,13,16-docosa + 0.0004 1-acylglycerol-3P-10-heptade + 0.0004 1-acylglycerol-3P-11,14,17-eico + 0.0004 1-acylglycerol-3P-11,14-eicosa + 0.0004 1-acylglycerol-3P-11-docose + 0.0004 1-acylglycerol-3P-11-eico + 0.0004 1-acylglycerol-3P-12,15,18,21-tetra + 0.0004 1-acylglycerol-3P-13,16,19-doco + 0.0004 1-acylglycerol-3P-13,16-docosa + 0.0004 1-acylglycerol-3P-13-docose + 0.0004 1-acylglycerol-3P-13-eicose + 0.0004 1-acylglycerol-3P-13-octade + 0.0004 1-acylglycerol-3P-15-tetra + 0.0278 1-acylglycerol-3P-4,7,10,13,16,19-doco + 0.0038 1-acylglycerol-3P-4,7,10,13,16-docosa + 0.0116 1-acylglycerol-3P-5,8,11,14,17-eico + 0.0004 1-acylglycerol-3P-5,8,11-eico + 0.0004 1-acylglycerol-3P-5-tetrade + 0.0004 1-acylglycerol-3P-6,9,12,15,18,21-tetra + 0.0004 1-acylglycerol-3P-6,9,12,15,18-tetraco + 0.0025 1-acylglycerol-3P-6,9,12,15-octa + 0.0004 1-acylglycerol-3P-6,9-octa + 0.0059 1-acylglycerol-3P-7,10,13,16,19-docosa + 0.0014 1-acylglycerol-3P-7,10,13,16-docosa + 0.0004 1-acylglycerol-3P-7-hexade + 0.0004 1-acylglycerol-3P-7-octade + 0.0004 1-acylglycerol-3P-7-tetrade + 0.0115 1-acylglycerol-3P-8,11,14,17-eico + 0.0004 1-acylglycerol-3P-8,11-eico + 0.0004 1-acylglycerol-3P-9,12,15,18,21-tetra + 0.0004 1-acylglycerol-3P-9,12,15,18-tetraco + 0.0004 1-acylglycerol-3P-9-eicose + 0.0004 1-acylglycerol-3P-9-heptade + 0.0004 1-acylglycerol-3P-9-octade + 0.0004 1-acylglycerol-3P-9-tetrade + 0.1083 1-acylglycerol-3P-arach + 0.025 1-acylglycerol-3P-cis-vac + 0.0215 1-acylglycerol-3P-dihomo-gamma + 0.0004 1-acylglycerol-3P-docosa + 0.0004 1-acylglycerol-3P-eico + 0.0029 1-acylglycerol-3P-gamma-lin + 0.0004 1-acylglycerol-3P-heneico + 0.0004 1-acylglycerol-3P-heptade + 0.0004 1-acylglycerol-3P-hexacosa + 0.0004 1-acylglycerol-3P-hexecose + 0.0004 1-acylglycerol-3P-laur + 0.1915 1-acylglycerol-3P-lin + 0.0084 1-acylglycerol-3P-linolen + 0.0133 1-acylglycerol-3P-myrist + 0.0004 1-acylglycerol-3P-nanode + 0.1545 1-acylglycerol-3P-ol + 0.222 1-acylglycerol-3P-palm + 0.0219 1-acylglycerol-3P-palmn + 0.0004 1-acylglycerol-3P-pentade + 0.1498 1-acylglycerol-3P-stea + 0.0004 1-acylglycerol-3P-tetraco + 0.0004 1-acylglycerol-3P-trico + 0.0004 1-acylglycerol-3P-tridec | cytosol | - | - | - Closed in the default model.
MAR00561 | 0.0001 1-acylglycerol-3P-10,13,16,19-doco + 0.0001 1-acylglycerol-3P-10,13,16-docosa + 0.0001 1-acylglycerol-3P-10-heptade + 0.0001 1-acylglycerol-3P-11,14,17-eico + 0.0001 1-acylglycerol-3P-11,14-eicosa + 0.0001 1-acylglycerol-3P-11-docose + 0.0001 1-acylglycerol-3P-11-eico + 0.0001 1-acylglycerol-3P-12,15,18,21-tetra + 0.0001 1-acylglycerol-3P-13,16,19-doco + 0.0001 1-acylglycerol-3P-13,16-docosa + 0.0001 1-acylglycerol-3P-13-docose + 0.0001 1-acylglycerol-3P-13-eicose + 0.0001 1-acylglycerol-3P-13-octade + 0.0001 1-acylglycerol-3P-15-tetra + 0.0081 1-acylglycerol-3P-4,7,10,13,16,19-doco + 0.0016 1-acylglycerol-3P-4,7,10,13,16-docosa + 0.0003 1-acylglycerol-3P-5,8,11,14,17-eico + 0.0001 1-acylglycerol-3P-5,8,11-eico + 0.0001 1-acylglycerol-3P-5-tetrade + 0.0001 1-acylglycerol-3P-6,9,12,15,18,21-tetra + 0.0001 1-acylglycerol-3P-6,9,12,15,18-tetraco + 0.0025 1-acylglycerol-3P-6,9,12,15-octa + 0.0001 1-acylglycerol-3P-6,9-octa + 0.0018 1-acylglycerol-3P-7,10,13,16,19-docosa + 0.0032 1-acylglycerol-3P-7,10,13,16-docosa + 0.0229 1-acylglycerol-3P-7-hexade + 0.0001 1-acylglycerol-3P-7-octade + 0.0001 1-acylglycerol-3P-7-tetrade + 0.0001 1-acylglycerol-3P-8,11,14,17-eico + 0.0001 1-acylglycerol-3P-8,11-eico + 0.0001 1-acylglycerol-3P-9,12,15,18,21-tetra + 0.0001 1-acylglycerol-3P-9,12,15,18-tetraco + 0.0001 1-acylglycerol-3P-9-eicose + 0.0001 1-acylglycerol-3P-9-heptade + 0.0001 1-acylglycerol-3P-9-octade + 0.0001 1-acylglycerol-3P-9-tetrade + 0.0521 1-acylglycerol-3P-arach + 0.0217 1-acylglycerol-3P-cis-vac + 0.0023 1-acylglycerol-3P-dihomo-gamma + 0.0001 1-acylglycerol-3P-docosa + 0.0001 1-acylglycerol-3P-eico + 0.003 1-acylglycerol-3P-gamma-lin + 0.0001 1-acylglycerol-3P-heneico + 0.0001 1-acylglycerol-3P-heptade + 0.0001 1-acylglycerol-3P-hexacosa + 0.0001 1-acylglycerol-3P-hexecose + 0.0001 1-acylglycerol-3P-laur + 0.281 1-acylglycerol-3P-lin + 0.0119 1-acylglycerol-3P-linolen + 0.0024 1-acylglycerol-3P-myrist + 0.0001 1-acylglycerol-3P-nanode + 0.4226 1-acylglycerol-3P-ol + 0.12 1-acylglycerol-3P-palm + 0.0001 1-acylglycerol-3P-palmn + 0.0001 1-acylglycerol-3P-pentade + 0.0384 1-acylglycerol-3P-stea + 0.0001 1-acylglycerol-3P-tetraco + 0.0001 1-acylglycerol-3P-trico + 0.0001 1-acylglycerol-3P-tridec → 1-acylglycerol-3P-bile-PC pool | cytosol | - | - | 3111757 Closed in the default model.
acyl-CoA pool formation and breakdown | acyl-CoA pool → 0.0004 (10Z)-heptadecenoyl-CoA + 0.0004 (11Z)-docosenoyl-CoA + 0.0004 (11Z)-eicosenoyl-CoA + 0.0004 (11Z,14Z)-eicosadienoyl-CoA + 0.0004 (11Z,14Z,17Z)-eicosatrienoyl-CoA + 0.0004 (13Z)-docosenoyl-CoA + 0.0004 (13Z)-eicosenoyl-CoA + 0.0004 (13Z)-octadecenoyl-CoA + 0.0004 (13Z,16Z)-docosadienoyl-CoA + 0.0004 (15Z)-tetracosenoyl-CoA + 0.0038 (4Z,7Z,10Z,13Z,16Z)-docosapentaenoyl-CoA + 0.0278 (4Z,7Z,10Z,13Z,16Z,19Z)-docosahexaenoyl-CoA + 0.0004 (5Z,8Z,11Z)-eicosatrienoyl-CoA + 0.0116 (5Z,8Z,11Z,14Z,17Z)-eicosapentaenoyl-CoA + 0.0004 (6Z,9Z)-octadecadienoyl-CoA + 0.0025 (6Z,9Z,12Z,15Z)-octadecatetraenoyl-CoA + 0.0004 (6Z,9Z,12Z,15Z,18Z)-tetracosapentaenoyl-CoA + 0.0004 (6Z,9Z,12Z,15Z,18Z,21Z)-tetracosahexaenoyl-CoA + 0.0004 (7Z)-octadecenoyl-CoA + 0.0004 (7Z)-tetradecenoyl-CoA + 0.0014 (7Z,10Z,13Z,16Z)-docosatetraenoyl-CoA + 0.0059 (7Z,10Z,13Z,16Z,19Z)-docosapentaenoyl-CoA + 0.0004 (8Z,11Z)-eicosadienoyl-CoA + 0.0115 (8Z,11Z,14Z,17Z)-eicosatetraenoyl-CoA + 0.0004 (9E)-octadecenoyl-CoA + 0.0004 (9E)-tetradecenoyl-CoA + 0.0004 (9Z,12Z,15Z,18Z)-tetracosatetraenoyl-CoA + 0.0004 (9Z,12Z,15Z,18Z,21Z)-tetracosapentaenoyl-CoA + 0.0004 10,13,16,19-docosatetraenoyl-CoA + 0.0004 10,13,16-docosatrienoyl-CoA + 0.0004 12,15,18,21-tetracosatetraenoyl-CoA + 0.0004 13,16,19-docosatrienoyl-CoA + 0.0004 5-tetradecenoyl-CoA + 0.0004 7-hexadecenoyl-CoA + 0.0004 9-eicosenoyl-CoA + 0.0004 9-heptadecenoyl-CoA + 0.1083 arachidonyl-CoA + 0.025 cis-vaccenoyl-CoA + 0.0215 dihomo-gamma-linolenoyl-CoA + 0.0004 docosanoyl-CoA + 0.0004 eicosanoyl-CoA + 0.0029 gamma-linolenoyl-CoA + 0.0004 heneicosanoyl-CoA + 0.0004 heptadecanoyl-CoA + 0.0004 hexacosanoyl-CoA + 0.0004 hexacosenoyl-CoA + 0.0004 lauroyl-CoA + 0.0084 linolenoyl-CoA + 0.1915 linoleoyl-CoA + 0.0133 myristoyl-CoA + 0.0004 nonadecanoyl-CoA + 0.1545 oleoyl-CoA + 0.0219 palmitoleoyl-CoA + 0.222 palmitoyl-CoA + 0.0004 pentadecanoyl-CoA + 0.1498 stearoyl-CoA + 0.0004 tetracosanoyl-CoA + 0.0004 tricosanoyl-CoA + 0.0004 tridecanoyl-CoA | cytosol | - | - | - Closed in the default model.
MAR00553 | 0.0001 (10Z)-heptadecenoyl-CoA + 0.0001 (11Z)-docosenoyl-CoA + 0.0001 (11Z)-eicosenoyl-CoA + 0.0001 (11Z,14Z)-eicosadienoyl-CoA + 0.0001 (11Z,14Z,17Z)-eicosatrienoyl-CoA + 0.0001 (13Z)-docosenoyl-CoA + 0.0001 (13Z)-eicosenoyl-CoA + 0.0001 (13Z)-octadecenoyl-CoA + 0.0001 (13Z,16Z)-docosadienoyl-CoA + 0.0001 (15Z)-tetracosenoyl-CoA + 0.0016 (4Z,7Z,10Z,13Z,16Z)-docosapentaenoyl-CoA + 0.0081 (4Z,7Z,10Z,13Z,16Z,19Z)-docosahexaenoyl-CoA + 0.0001 (5Z,8Z,11Z)-eicosatrienoyl-CoA + 0.0003 (5Z,8Z,11Z,14Z,17Z)-eicosapentaenoyl-CoA + 0.0001 (6Z,9Z)-octadecadienoyl-CoA + 0.0025 (6Z,9Z,12Z,15Z)-octadecatetraenoyl-CoA + 0.0001 (6Z,9Z,12Z,15Z,18Z)-tetracosapentaenoyl-CoA + 0.0001 (6Z,9Z,12Z,15Z,18Z,21Z)-tetracosahexaenoyl-CoA + 0.0001 (7Z)-octadecenoyl-CoA + 0.0001 (7Z)-tetradecenoyl-CoA + 0.0032 (7Z,10Z,13Z,16Z)-docosatetraenoyl-CoA + 0.0018 (7Z,10Z,13Z,16Z,19Z)-docosapentaenoyl-CoA + 0.0001 (8Z,11Z)-eicosadienoyl-CoA + 0.0001 (8Z,11Z,14Z,17Z)-eicosatetraenoyl-CoA + 0.0001 (9E)-octadecenoyl-CoA + 0.0001 (9E)-tetradecenoyl-CoA + 0.0001 (9Z,12Z,15Z,18Z)-tetracosatetraenoyl-CoA + 0.0001 (9Z,12Z,15Z,18Z,21Z)-tetracosapentaenoyl-CoA + 0.0001 10,13,16,19-docosatetraenoyl-CoA + 0.0001 10,13,16-docosatrienoyl-CoA + 0.0001 12,15,18,21-tetracosatetraenoyl-CoA + 0.0001 13,16,19-docosatrienoyl-CoA + 0.0001 5-tetradecenoyl-CoA + 0.0229 7-hexadecenoyl-CoA + 0.0001 9-eicosenoyl-CoA + 0.0001 9-heptadecenoyl-CoA + 0.0521 arachidonyl-CoA + 0.0217 cis-vaccenoyl-CoA + 0.0023 dihomo-gamma-linolenoyl-CoA + 0.0001 docosanoyl-CoA + 0.0001 eicosanoyl-CoA + 0.003 gamma-linolenoyl-CoA + 0.0001 heneicosanoyl-CoA + 0.0001 heptadecanoyl-CoA + 0.0001 hexacosanoyl-CoA + 0.0001 hexacosenoyl-CoA + 0.0001 lauroyl-CoA + 0.0119 linolenoyl-CoA + 0.281 linoleoyl-CoA + 0.0024 myristoyl-CoA + 0.0001 nonadecanoyl-CoA + 0.4226 oleoyl-CoA + 0.0001 palmitoleoyl-CoA + 0.12 palmitoyl-CoA + 0.0001 pentadecanoyl-CoA + 0.0384 stearoyl-CoA + 0.0001 tetracosanoyl-CoA + 0.0001 tricosanoyl-CoA + 0.0001 tridecanoyl-CoA → acyl-CoA-bile-PC pool | cytosol | - | - | 3111757 Closed in the default model.
cholesterol-ester pool formation and breakdown | cholesterol-ester pool ⇌ 0.0004 cholesterol-ester-10,13,16,19-docosa + 0.0004 cholesterol-ester-10,13,16-docosa + 0.0004 cholesterol-ester-10-hepta + 0.0004 cholesterol-ester-11,14,17-eico + 0.0004 cholesterol-ester-11,14-eicosa + 0.0004 cholesterol-ester-11-docose + 0.0004 cholesterol-ester-11-eico + 0.0004 cholesterol-ester-12,15,18,21-tetracosa + 0.0004 cholesterol-ester-13,16,19-doco + 0.0004 cholesterol-ester-13,16-docosa + 0.0004 cholesterol-ester-13-docose + 0.0004 cholesterol-ester-13-eicose + 0.0004 cholesterol-ester-13-octade + 0.0004 cholesterol-ester-15-tetra + 0.0278 cholesterol-ester-4,7,10,13,16,19-doco + 0.0038 cholesterol-ester-4,7,10,13,16-docosa + 0.0116 cholesterol-ester-5,8,11,14,17-eico + 0.0004 cholesterol-ester-5,8,11-eico + 0.0004 cholesterol-ester-5-tetra + 0.0004 cholesterol-ester-6,9,12,15,18,21-tetra + 0.0004 cholesterol-ester-6,9,12,15,18-tetraco + 0.0025 cholesterol-ester-6,9,12,15-octa + 0.0004 cholesterol-ester-6,9-octa + 0.0059 cholesterol-ester-7,10,13,16,19-docosa + 0.0014 cholesterol-ester-7,10,13,16-docosa + 0.0004 cholesterol-ester-7-hexa + 0.0004 cholesterol-ester-7-octade + 0.0004 cholesterol-ester-7-tetrade + 0.0115 cholesterol-ester-8,11,14,17-eico + 0.0004 cholesterol-ester-8,11-eico + 0.0004 cholesterol-ester-9,12,15,18,21-tetra + 0.0004 cholesterol-ester-9,12,15,18-tetraco + 0.0004 cholesterol-ester-9-eicose + 0.0004 cholesterol-ester-9-heptade + 0.0004 cholesterol-ester-9-octa + 0.0004 cholesterol-ester-9-tetrade + 0.1083 cholesterol-ester-arach + 0.025 cholesterol-ester-cis-vac + 0.0215 cholesterol-ester-dihomo-gamma + 0.0004 cholesterol-ester-docosa + 0.0004 cholesterol-ester-eico + 0.0029 cholesterol-ester-gamma-lin + 0.0004 cholesterol-ester-heneico + 0.0004 cholesterol-ester-hepta + 0.0004 cholesterol-ester-hexacosa + 0.0004 cholesterol-ester-hexecose + 0.0004 cholesterol-ester-laur + 0.1915 cholesterol-ester-lin + 0.0084 cholesterol-ester-linolen + 0.0133 cholesterol-ester-myrist + 0.0004 cholesterol-ester-nanode + 0.1545 cholesterol-ester-ol + 0.222 cholesterol-ester-palm + 0.0219 cholesterol-ester-palmn + 0.0004 cholesterol-ester-penta + 0.1498 cholesterol-ester-stea + 0.0004 cholesterol-ester-tetraco + 0.0004 cholesterol-ester-trico + 0.0004 cholesterol-ester-tridec | endoplasmic reticulum | - | - | -
MAR00031 | 0.19 1,2-diacylglycerol-LD-TAG pool + 0.0014 1-acyl-PE pool + 0.0024 1-radyl-2-acyl-sn-glycero-3-phosphocholine + 0.0006 2-lysolecithin pool + 0.005 cholesterol + 0.34 cholesterol-ester pool + 0.0008 O-1-alk-1-enyl-2-acyl-sn-glycero-3-phosphoethanolamine + 0.0092 PC-LD pool + 0.0034 PE-LD pool + 0.0016 PI pool + 0.0002 PS-LD pool + 0.0004 SM pool + 0.44 TAG-LD pool + 0.005 fatty acid pool → lipid droplet | cytosol | - | PLIN3 or FITM1 or PLIN2 or PLIN1 or PLIN4 or BSCL2 or CIDEA or FITM2 | - Closed in the default model.
MAR00032 | lipid droplet → 0.19 1,2-diacylglycerol-LD-TAG pool + 0.0014 1-acyl-PE pool + 0.0024 1-radyl-2-acyl-sn-glycero-3-phosphocholine + 0.0006 2-lysolecithin pool + 0.005 cholesterol + 0.34 cholesterol-ester pool + 0.0008 O-1-alk-1-enyl-2-acyl-sn-glycero-3-phosphoethanolamine + 0.0092 PC-LD pool + 0.0034 PE-LD pool + 0.0016 PI pool + 0.0002 PS-LD pool + 0.0004 SM pool + 0.44 TAG-LD pool + 0.005 fatty acid pool | cytosol | - | PRKACA or PRKACB or PRKACG or FABP4 or PPP1CA or PPP1CC or PPP1CB | - Closed in the default model.
Fatty acid pool formation and breakdown | fatty acid pool ⇌ 0.0004 (10Z)-heptadecenoic acid + 0.0004 (11Z,14Z)-eicosadienoic acid + 0.0004 (11Z,14Z,17Z)-eicosatrienoic acid + 0.0004 (13Z)-eicosenoic acid + 0.0004 (13Z)-octadecenoic acid + 0.0004 (13Z,16Z)-docosadienoic acid + 0.0038 (4Z,7Z,10Z,13Z,16Z)-DPA + 0.0004 (6Z,9Z)-octadecadienoic acid + 0.0004 (6Z,9Z,12Z,15Z,18Z)-TPA + 0.0004 (6Z,9Z,12Z,15Z,18Z,21Z)-THA + 0.0004 (7Z)-octadecenoic acid + 0.0004 (7Z)-tetradecenoic acid + 0.0004 (9E)-tetradecenoic acid + 0.0004 (9Z,12Z,15Z,18Z)-TTA + 0.0004 (9Z,12Z,15Z,18Z,21Z)-TPA + 0.0004 10,13,16,19-docosatetraenoic acid + 0.0004 10,13,16-docosatriynoic acid + 0.0004 12,15,18,21-tetracosatetraenoic acid + 0.0004 13,16,19-docosatrienoic acid + 0.0004 7-palmitoleic acid + 0.0004 8,11-eicosadienoic acid + 0.0004 9-eicosenoic acid + 0.0004 9-heptadecylenic acid + 0.0014 adrenic acid + 0.1083 arachidonate + 0.0004 behenic acid + 0.0004 cerotic acid + 0.0004 cis-cetoleic acid + 0.0004 cis-erucic acid + 0.0004 cis-gondoic acid + 0.025 cis-vaccenic acid + 0.0278 DHA + 0.0215 dihomo-gamma-linolenate + 0.0059 DPA + 0.0004 eicosanoate + 0.0004 elaidate + 0.0116 EPA + 0.0029 gamma-linolenate + 0.0004 henicosanoic acid + 0.0004 lauric acid + 0.0004 lignocerate + 0.1915 linoleate + 0.0084 linolenate + 0.0004 margaric acid + 0.0004 mead acid + 0.0133 myristic acid + 0.0004 nervonic acid + 0.0004 nonadecylic acid + 0.1545 oleate + 0.0115 omega-3-arachidonic acid + 0.222 palmitate + 0.0219 palmitolate + 0.0004 pentadecylic acid + 0.0004 physeteric acid + 0.1498 stearate + 0.0025 stearidonic acid + 0.0004 tricosanoic acid + 0.0004 tridecylic acid + 0.0004 ximenic acid | cytosol | - | - | -

Subsystem: Pool reactions